A KEGG organism pathway
Organism: Pantoea sp. SOD02 (Prokaryotes > Bacteria > Enterobacteria > Pantoea)
Projected from a reference pathway through KEGG orthologs, so not all of it need apply to this organism.
Only part of this genome's gene assignments is listed here.

Reactions:
  1-Hydroxymethylnaphthalene => 1-Naphthaldehyde. 1-Hydroxymethylnaphthalene + NAD+ <=> 1-Naphthaldehyde + NADH + H+ (R06917, EC 1.1.1.1). Catalysed by acetaldehyde dehydrogenase / alcohol dehydrogenase: adhE (NR302_10435); alcohol dehydrogenase, propanol-preferring: adhP (NR302_04990).
  (2-Naphthyl)methanol => 2-Naphthaldehyde. (2-Naphthyl)methanol + NAD+ <=> 2-Naphthaldehyde + NADH + H+ (R06927, EC 1.1.1.1). Catalysed by acetaldehyde dehydrogenase / alcohol dehydrogenase: adhE; alcohol dehydrogenase, propanol-preferring: adhP.

This pathway is Naphthalene degradation - Pantoea sp. SOD02.
KEGG pathway panz00626
Class: Metabolism > Xenobiotics biodegradation and metabolism
